One subsystem of F_nucleatum_subsp_nucleatum (behzadk/ParaGEM), a genome-scale metabolic model of an organism or community that the file does not name: 20 reactions and 22 genes.
The model file names no subsystems; reactions are grouped by the subsystem or pathway that their identifiers have in BiGG, VMH, KEGG or MetaCyc, so a group may be only a fragment of its pathway.

1. Enolase, EC 4.2.1.11
   D-Glycerate 2-phosphate ⇌ H2O + Phosphoenolpyruvate  (cytosol)
   Genes: AAL93877_1

2. Pyruvate kinase, EC 2.7.1.40
   ADP + H+ + Phosphoenolpyruvate → ATP + Pyruvate  (cytosol)
   Genes: AAL93878_1

3. L-lactate dehydrogenase, EC 1.1.1.27
   L-Lactate + Nicotinamide adenine dinucleotide ⇌ H+ + Nicotinamide adenine dinucleotide - reduced + Pyruvate  (cytosol)
   Genes: AAL95365_1

4. Pyruvate-ferredoxin oxidoreductase, EC 1.2.7.1, 1.2.7.11
   Coenzyme A + Pyruvate + 2 Oxidized ferredoxin → Acetyl-CoA + CO2 + H+ + 2 Reduced ferredoxin  (cytosol)
   Genes: AAL93865_1

5. Hexokinase (D-glucose:ATP), EC 2.7.1.2
   ATP + D-Glucose → ADP + D-Glucose 6-phosphate + H+  (cytosol)
   Genes: AAL95360_1

6. Glucose-6-phosphate isomerase, EC 5.3.1.9
   D-Glucose 6-phosphate ⇌ D-Fructose 6-phosphate  (cytosol)
   Genes: AAL94138_1

7. Fructose 6-phosphate aldolase, EC 4.1.2
   D-Fructose 6-phosphate ⇌ Dihydroxyacetone + Glyceraldehyde 3-phosphate  (cytosol)

8. Fructose-bisphosphate aldolase, EC 4.1.2.13
   D-Fructose 1,6-bisphosphate ⇌ Dihydroxyacetone phosphate + Glyceraldehyde 3-phosphate  (cytosol)
   Genes: AAL94528_1

9. Triose-phosphate isomerase, EC 5.3.1.1
   Dihydroxyacetone phosphate ⇌ Glyceraldehyde 3-phosphate  (cytosol)
   Genes: AAL95562_1

10. Glyceraldehyde-3-phosphate dehydrogenase, EC 1.2.1.59
   Glyceraldehyde 3-phosphate + Nicotinamide adenine dinucleotide + Phosphate ⇌ 3-Phospho-D-glyceroyl phosphate + H+ + Nicotinamide adenine dinucleotide - reduced  (cytosol)
   Genes: AAL94848_1

11. Phosphoglycerate kinase, EC 2.7.2.3
   3-Phospho-D-glycerate + ATP ⇌ 3-Phospho-D-glyceroyl phosphate + ADP  (cytosol)
   Genes: AAL94850_1 or AAL95562_1

12. Phosphofructokinase, EC 2.7.1.11
   ATP + D-Fructose 6-phosphate → ADP + D-Fructose 1,6-bisphosphate + H+  (cytosol)
   Genes: AAL94613_1

13. Fructose-bisphosphatase, EC 3.1.3.11
   D-Fructose 1,6-bisphosphate + H2O → D-Fructose 6-phosphate + Phosphate  (cytosol)
   Genes: AAL94994_1 or AAL95355_1

14. PEPCK re, EC 4.1.1.32
   GTP + Oxaloacetate → CO2 + GDP + Phosphoenolpyruvate  (cytosol)
   Genes: AAL95316_1

15. Phosphoglycerate mutase, EC 5.4.2.12
   D-Glycerate 2-phosphate ⇌ 3-Phospho-D-glycerate  (cytosol)
   Genes: AAL94699_1 or AAL94925_1

16. 1,4-alpha-glucan branching enzyme (glycogen -> bglycogen), EC 2.4.1.18
   Glycogen → Branching glycogen  (cytosol)
   Genes: AAL95052_1

17. Glycogen phosphorylase, EC 2.4.1.1
   Branching glycogen + Phosphate → D-Glucose 1-phosphate  (cytosol)
   Genes: AAL95053_1

18. Glucose-1-phosphate adenylyltransferase, EC 2.7.7.27
   ATP + D-Glucose 1-phosphate + H+ → ADPglucose + Diphosphate  (cytosol)
   Genes: AAL95050_1 or AAL95051_1 or AAL95462_1

19. Glycogen synthase (ADPGlc), EC 2.4.1.21
   ADPglucose → ADP + Glycogen + H+  (cytosol)
   Genes: AAL95049_1

20. Glycogen phosphorylase
   Glycogen + Phosphate → D-Glucose 1-phosphate  (cytosol)
   Genes: AAL95052_1 or AAL95053_1

Genes: AAL93877_1, AAL94528_1, AAL94994_1, AAL95355_1, AAL94848_1, AAL95052_1, AAL95053_1, AAL95049_1, AAL95050_1, AAL95051_1, AAL95462_1, AAL95360_1, AAL95365_1, AAL95316_1, AAL94613_1, AAL94138_1, AAL94850_1, AAL95562_1, AAL94699_1, AAL94925_1, AAL93865_1, AAL93878_1

Subsystem: Glycolysis / Gluconeogenesis